LF_bin_3_pep (JianfengLiu1/Biohydrogen_GEMs_iMeta): Oxidative Phosphorylation
Organism: an organism or community that the file does not name
15 reactions and 10 genes.
The model file names no subsystems; reactions are grouped by the subsystem or pathway that their identifiers have in BiGG, VMH, KEGG or MetaCyc, so a group may be only a fragment of its pathway.

1. ATP synthase (four protons for one ATP) (periplasm), EC 3.6.3.14
   ADP [cytosol] + 4 H+ [periplasm] + Phosphate [cytosol] ⇌ ATP [cytosol] + H2O [cytosol] + 3 H+ [cytosol]
   Genes: LF_bin_3_GM000664

2. Calcium transport via ABC system, EC 3.6.3.8
   ATP [cytosol] + Calcium [extracellular space] + H2O [cytosol] → ADP [cytosol] + Calcium [cytosol] + H+ [cytosol] + Phosphate [cytosol]
   Genes: LF_bin_3_GM001120

3. Cytochrome oxidase bd (ubiquinol-8: 2 protons)
   2 H+ [cytosol] + 0.5 O2 [cytosol] + Ubiquinol-8 [cytosol] → H2O [cytosol] + 2 H+ [extracellular space] + Ubiquinone-8 [cytosol]

4. Formate dehydrogenase (quinone-8) (periplasm)
   Formate [periplasm] + 2 H+ [cytosol] + Ubiquinone-8 [cytosol] → CO2 [periplasm] + H+ [periplasm] + Ubiquinol-8 [cytosol]
   Genes: LF_bin_3_GM000693

5. Formate dehydrogenase (quinone-8) (periplasm), EC 1.2.2.1
   Formate [periplasm] + 2 H+ [cytosol] + Ubiquinone-8 [cytosol] → CO2 [cytosol] + H+ [periplasm] + Ubiquinol-8 [cytosol]
   Genes: LF_bin_3_GM000693

6. Formate Dehydrogenase (menaquinone-8) (periplasm)
   Formate [periplasm] + 2 H+ [cytosol] + Menaquinone 8 [cytosol] → CO2 [periplasm] + H+ [periplasm] + Menaquinol 8 [cytosol]
   Genes: LF_bin_3_GM000693

7. Formate Dehydrogenase (menaquinone-8) (periplasm), EC 1.2.2.1
   Formate [periplasm] + 2 H+ [cytosol] + Menaquinone 8 [cytosol] → CO2 [cytosol] + H+ [periplasm] + Menaquinol 8 [cytosol]
   Genes: LF_bin_3_GM000693

8. Hydrogenase (ubiquinone-8: 2 protons) (periplasm)
   Hydrogen [cytosol] + 2 H+ [cytosol] + Ubiquinone-8 [cytosol] → 2 H+ [periplasm] + Ubiquinol-8 [cytosol]
   Genes: LF_bin_3_GM001067

9. D-lactate dehydrogenase
   D-Lactate + Ubiquinone-8 → Pyruvate + Ubiquinol-8  (cytosol)

10. NADH dehydrogenase (demethylmenaquinone-8 & 0 protons)
   2-Demethylmenaquinone 8 + H+ + NADH → 2-Demethylmenaquinol 8 + NAD+  (cytosol)
   Genes: LF_bin_3_GM000870

11. NADPH Quinone Reductase (Menaquinone-8)
   H+ + Menaquinone 8 + NADPH → Menaquinol 8 + NADP+  (cytosol)
   Genes: LF_bin_3_GM001550 and LF_bin_3_GM001551

12. NAD transhydrogenase, EC 1.6.1.1, 1.6.1.2, 1.6.1.3
   NAD+ + NADPH → NADH + NADP+  (cytosol)
   Genes: LF_bin_3_GM000200

13. NAD(P) transhydrogenase (periplasm), EC 1.6.1.1
   2 H+ [periplasm] + NADH [cytosol] + NADP+ [cytosol] → 2 H+ [cytosol] + NAD+ [cytosol] + NADPH [cytosol]
   Genes: LF_bin_3_GM000200

14. Thioredoxin reductase (NADPH), EC 1.6.4.5, 1.8.1.9
   H+ + NADPH + Oxidized thioredoxin → NADP+ + Reduced thioredoxin  (cytosol)
   Genes: LF_bin_3_GM000040 or LF_bin_3_GM000501

15. NADH dehydrogenase (menaquinone-8 & 3 protons) (periplasm), EC 1.6.5.3
   4 H+ [cytosol] + Menaquinone 8 [cytosol] + NADH [cytosol] → 3 H+ [periplasm] + Menaquinol 8 [cytosol] + NAD+ [cytosol]